MetaCyc:D-galactose detoxification in an organism or community that the file does not name
Subsystem of Model Exported from COBRA Toolbox (emilpaulitz/PCM), a genome-scale metabolic model of an organism or community that the file does not name. It holds 6 reactions and 1 gene.

- Uridine triphosphate + alpha-D-Galactose 1-phosphate -> Diphosphate, Pyrophosphate + UDP-alpha-D-galactose + H+, proton in the chloroplast. UTP:alpha-D-galactose-1-phosphate uridylyltransferase, no gene assigned. Evidence and GPR from Uniprot or BRENDA
- Diphosphate, Pyrophosphate + UDP-alpha-D-galactose + H+, proton -> Uridine triphosphate + alpha-D-Galactose 1-phosphate in the chloroplast. UTP:alpha-D-galactose-1-phosphate uridylyltransferase (reversible), no gene assigned. Evidence and GPR from Uniprot or BRENDA
- Adenosine 5-diphosphate + alpha-D-Galactose 1-phosphate -> Adenosine 5-triphosphate + H+, proton + alpha-D-Galactose in the chloroplast. ATP:alpha-D-galactose 1-phosphotransferase (reversible), no gene assigned. Evidence and GPR from Uniprot or BRENDA
- Adenosine 5-triphosphate + H+, proton + alpha-D-Galactose -> Adenosine 5-diphosphate + alpha-D-Galactose 1-phosphate in the chloroplast. ATP:alpha-D-galactose 1-phosphotransferase, no gene assigned. Evidence and GPR from Uniprot or BRENDA
- UDP-alpha-D-galactose -> UDP-Glucose in the chloroplast. UDPG epimerase (reversible) (EC 5.1.3.2), encoded by ATAre_1_2G37300.
- UDP-Glucose -> UDP-alpha-D-galactose in the chloroplast. UDPG epimerase (EC 5.1.3.2), encoded by ATAre_1_2G37300.